pl1_transposed_filled_constrained (YahyaFarooqi/AntiGEM): Citric Acid Cycle
Organism: Bacillus subtilis subsp. subtilis str. 168
7 reactions and 12 genes.
The model file names no subsystems; reactions are grouped by the subsystem or pathway that their identifiers have in BiGG, VMH, KEGG or MetaCyc, so a group may be only a fragment of its pathway.

- Citrate ⇌ Isocitrate in the cytosol. Aconitate hydratase (EC 4.2.1.3), encoded by citB [BSU18000]. Rhea 10339, 10336; KEGG R01324; MetaNetX MNXR95384.
- Isocitrate + Nicotinamide adenine dinucleotide phosphate ⇌ 2-Oxoglutarate + CO2 + Nicotinamide adenine dinucleotide phosphate - reduced in the cytosol. Isocitrate dehydrogenase (NADP) (EC 1.1.1.42), encoded by icd [BSU29130]. Rhea 19629, 19630; KEGG R00267; MetaNetX MNXR100781.
- 2-Oxoglutarate + Coenzyme A + Nicotinamide adenine dinucleotide → CO2 + Nicotinamide adenine dinucleotide - reduced + Succinyl-CoA in the cytosol. 2-Oxogluterate dehydrogenase (EC 1.2.1.52, 2.3.1.61, 1.8.1.4, 1.2.4.2), encoded by odhA [BSU19370] and odhB [BSU19360] and pdhD [BSU14610]. Rhea 27789, 27788; KEGG R08549; MetaNetX MNXR95655.
- ATP + Coenzyme A + Succinate ⇌ ADP + Phosphate + Succinyl-CoA in the cytosol. Succinyl-CoA synthetase (ADP-forming) (EC 6.2.1.5), encoded by sucC [BSU16090] and sucD [BSU16100]. Rhea 17664, 17663; KEGG R00405; MetaNetX MNXR104635.
- Flavin adenine dinucleotide oxidized + Succinate ⇌ Flavin adenine dinucleotide reduced + Fumarate in the cytosol. Succinate dehydrogenase (EC 1.3.5.1), encoded by sdhC [BSU28450] and sdhA [BSU28440] and sdhB [BSU28430]. Rhea 30345, 30344; KEGG R00408; MetaNetX MNXR99636.
- Fumarate + H2O ⇌ L-Malate in the cytosol. Fumarase (EC 4.2.1.2), encoded by fumC [BSU33040]. Rhea 12463, 12461; KEGG R01082; MetaNetX MNXR99705.
- L-Malate + Nicotinamide adenine dinucleotide ⇌ H+ + Nicotinamide adenine dinucleotide - reduced + Oxaloacetate in the cytosol. Malate dehydrogenase (EC 1.1.1.37, 1.1.1.299), encoded by mdh [BSU29120]. Rhea 21432, 21433; KEGG R00342; MetaNetX MNXR101439.